One subsystem of Lactobacillus kunkeei EFB6 (Tjmoutinho/Lactobacillus), a genome-scale metabolic model of Apilactobacillus kunkeei EFB6: 10 reactions and 10 genes.
The model file names no subsystems; reactions are grouped by the subsystem or pathway that their identifiers have in BiGG, VMH, KEGG or MetaCyc, so a group may be only a fragment of its pathway.

1. N-Acetyl-L-aspartate amidohydrolase, EC 3.5.1.15
   H2O + N-Acetyl-L-aspartate ⇌ Acetate + L-Aspartate  (cytosol)
   Genes: 1419324_._3_._peg_._950

2. L-aspartate:L-glutamine amido-ligase (AMP-forming), EC 6.3.5.4
   H2O + ATP + L-Aspartate + L-Glutamine → PPi + AMP + L-Glutamate + 2 H+ + L-Asparagine  (cytosol)
   Genes: 1419324_._3_._peg_._135

3. L-Glutamate:ammonia ligase (ADP-forming), EC 6.3.1.2
   ATP + NH3 + L-Glutamate → ADP + Phosphate + L-Glutamine + H+  (cytosol)
   Genes: 1419324_._3_._peg_._1347

4. L-glutamine:D-fructose-6-phosphate isomerase (deaminating), EC 2.6.1.16
   L-Glutamine + D-fructose-6-phosphate → L-Glutamate + D-Glucosamine phosphate  (cytosol)

5. L-Aspartate:2-oxoglutarate aminotransferase, EC 2.6.1.1
   2-Oxoglutarate + L-Aspartate ⇌ L-Glutamate + Oxaloacetate  (cytosol)
   Genes: 1419324_._3_._peg_._1234 or 1419324_._3_._peg_._193

6. L-Asparagine amidohydrolase, EC 3.5.1.1, 3.5.1.38
   H2O + L-Asparagine → NH3 + L-Aspartate  (cytosol)
   Genes: 1419324_._3_._peg_._1299

7. L-Citrulline:L-aspartate ligase (AMP-forming), EC 6.3.4.5
   ATP + L-Aspartate + Citrulline ⇌ PPi + AMP + 2 H+ + L-Argininosuccinate  (cytosol)
   Genes: 1419324_._3_._peg_._161

8. 2-(Nomega-L-arginino)succinate arginine-lyase (fumarate-forming), EC 4.3.2.1
   L-Argininosuccinate ⇌ L-Arginine + Fumarate  (cytosol)
   Genes: 1419324_._3_._peg_._160

9. L-Aspartate ammonia-lyase, EC 3.5.1.38, 4.3.1.1
   L-Aspartate ⇌ NH3 + Fumarate  (cytosol)
   Genes: 1419324_._3_._peg_._197

10. Carbon-dioxide:ammonia ligase (ADP-forming,carbamate-phosphorylating), EC 6.3.4.16, 6.3.4.16-
   H2O + 2 ATP + CO2 + NH3 ⇌ 2 ADP + Phosphate + 3 H+ + Carbamoylphosphate  (cytosol)
   Genes: 1419324_._3_._peg_._602

Subsystem: Alanine, aspartate and glutamate metabolism